ethylmalonyl-CoA pathway in an organism or community that the file does not name
Subsystem of GCA_030284685.1 (dienerlab/2026_strain_course), a genome-scale metabolic model of an organism or community that the file does not name. It holds 29 reactions and 1 gene.

reaction | equation | compartment | EC | gene rule | PMID
Succinyl-CoA:acetyl-CoA C-acyltransferase | CoA + 3-Oxoadipyl-CoA => Acetyl-CoA + Succinyl-CoA | cytosol | 2.3.1.16, 2.3.1.9 | - | -
Acetyl-CoA:acetyl-CoA C-acetyltransferase | 2 Acetyl-CoA <=> CoA + Acetoacetyl-CoA | cytosol | 2.3.1.16, 2.3.1.9 | - | -
(R)-3-Hydroxybutanoyl-CoA:NADP+ oxidoreductase | H+ + NADPH + Acetoacetyl-CoA => NADP + (R)-3-Hydroxybutanoyl-CoA | cytosol | 1.1.1.36 | JASUZV010000016_1_15 | -
(S)-3-Hydroxybutanoyl-CoA:NADP+ oxidoreductase | 2 H+ + NADPH + Acetoacetyl-CoA => NADP + 3-Hydroxybutanoyl-CoA | cytosol | 1.1.1.36 | JASUZV010000016_1_15 | -
3_Hydroxybutyryl_CoA_reductase | NAD + M_3_Hydroxybutyryl_CoA <=> 2 H+ + NADH + Acetoacetyl-CoA | cytosol | 1.1.1.36 | JASUZV010000016_1_15 | -
acetyl-CoA:propanoyl-CoA 2-C-acetyltransferase | Acetyl-CoA + Propionyl-CoA <=> CoA + 2-Methylacetoacetyl-CoA | cytosol | 2.3.1.16, 2.3.1.9 | - | -
butanoyl-CoA:acetyl-CoA C-butanoyltransferase | Acetyl-CoA + Butyryl-CoA <=> CoA + 3-Oxohexanoyl-CoA | cytosol | 2.3.1.16, 2.3.1.9 | - | -
(3R)-3-Hydroxyacyl-CoA:NADP+ oxidoreductase | H+ + NADPH + 3-Oxohexanoyl-CoA <=> NADP + (R)-Hydroxyhexanoyl-CoA | cytosol | 1.1.1.36 | JASUZV010000016_1_15 | -
Octanoyl-CoA:acetyl-CoA C-acyltransferase | Acetyl-CoA + Octanoyl-CoA <=> CoA + 3-Oxodecanoyl-CoA | cytosol | 2.3.1.16, 2.3.1.9 | - | -
(3R)-3-Hydroxyacyl-CoA:NADP+ oxidoreductase | H+ + NADPH + 3-Oxodecanoyl-CoA <=> NADP + (R)-Hydroxydecanoyl-CoA | cytosol | 1.1.1.36 | JASUZV010000016_1_15 | -
myristoyl-CoA:acetylCoA C-myristoyltransferase | Acetyl-CoA + Myristoyl-CoA <=> CoA + 3-Oxopalmitoyl-CoA | cytosol | 2.3.1.16, 2.3.1.9 | - | -
Decanoyl-CoA:acetyl-CoA C-acyltransferase | Acetyl-CoA + Decanoyl-CoA <=> CoA + 3-Oxododecanoyl-CoA | cytosol | 2.3.1.16, 2.3.1.9 | - | -
(R)-Hydroxyacyl-CoA:NADP oxidoreductase | H+ + NADPH + 3-Oxododecanoyl-CoA <=> NADP + (R)-3-Hydroxydodecanoyl-CoA | cytosol | 1.1.1.36 | JASUZV010000016_1_15 | -
Hexanoyl-CoA:acetyl-CoA C-acyltransferase | Acetyl-CoA + Hexanoyl-CoA <=> CoA + 3-Oxooctanoyl-CoA | cytosol | 2.3.1.16, 2.3.1.9 | - | -
(3R)-3-Hydroxyacyl-CoA:NADP+ oxidoreductase | H+ + NADPH + 3-Oxooctanoyl-CoA <=> NADP + (R)-Hydroxyoctanoyl-CoA | cytosol | 1.1.1.36 | JASUZV010000016_1_15 | -
rxn03796 | CoA + Benzoyl acetyl-CoA <=> H+ + Acetyl-CoA + Benzoyl-CoA | cytosol | 2.3.1.16, 2.3.1.9 | - | -
Acyl-CoA:acetyl-CoA C-acyltransferase | Acetyl-CoA + Acyl-CoA <=> CoA + 3-Oxoacyl-CoA | cytosol | 2.3.1.16, 2.3.1.9 | - | -
(3R)-3-Hydroxyacyl-CoA:NADP+ oxidoreductase | NADP + (R)-3-Hydroxyacyl-CoA <=> H+ + NADPH + 3-Oxoacyl-CoA | cytosol | 1.1.1.36 | - | -
Lauroyl-CoA:acetyl-CoA C-acyltransferase | Acetyl-CoA + Lauroyl-CoA <=> CoA + 3-Oxotetradecanoyl-CoA | cytosol | 2.3.1.16, 2.3.1.9 | - | -
(3R)-3-Hydroxyacyl-CoA:NADP+ oxidoreductase | H+ + NADPH + 3-Oxotetradecanoyl-CoA <=> NADP + (R)-3-hydroxytetradecanoyl-coa | cytosol | 1.1.1.36 | JASUZV010000016_1_15 | -
rxn07681 | Acetyl-CoA + OPC6-CoA <=> CoA + 3-Oxo-OPC8-CoA | cytosol | 2.3.1.16, 2.3.1.9 | - | -
rxn07685 | Acetyl-CoA + OPC4-CoA <=> CoA + 3-Oxo-OPC6-CoA | cytosol | 2.3.1.16, 2.3.1.9 | - | -
rxn07689 | Acetyl-CoA + (+)-7-Isojasmonic acid CoA <=> CoA + 3-Oxo-OPC4-CoA | cytosol | 2.3.1.16, 2.3.1.9 | - | -
rxn07727 | Acetyl-CoA + (4Z,7Z,10Z,13Z,16Z,19Z)-Docosahexaenoyl-CoA <=> CoA + (6Z,9Z,12Z,15Z,18Z,21Z)-3-Oxotetracosahexa-6,9,12,15,18,21-enoyl-CoA | cytosol | 2.3.1.16, 2.3.1.9 | - | -
rxn07743 | Acetyl-CoA + (4Z,7Z,10Z,13Z,16Z)-Docosapentaenoyl-CoA <=> CoA + (6Z,9Z,12Z,15Z,18Z)-3-Oxotetracosapenta-6,9,12,15,18-enoyl-CoA | cytosol | 2.3.1.16, 2.3.1.9 | - | -
7-methyl-3-oxo-6-octenoyl-CoA:acetyl-CoA C-acyltransferase | CoA + 7-Methyl-3-oxo-6-octenoyl-CoA <=> Acetyl-CoA + 5-Methylhex-4-enoyl-CoA | cytosol | 2.3.1.16, 2.3.1.9 | - | -
3-methylcrotonyl-CoA:acetyl-CoA C-acyltransferase | CoA + 5-Methyl-3-oxo-4-hexenoyl-CoA <=> H+ + Acetyl-CoA + Dimethylacryloyl-CoA | cytosol | 2.3.1.16, 2.3.1.9 | - | -
acetyl-CoA C-acyltransferase, putative / 3-ketoacyl-CoA thiolase, putative | CoA + 3alpha,7alpha-Dihydroxy-5beta-24-oxocholestanoyl-CoA => Propionyl-CoA + Chenodeoxyglycocholoyl-CoA | cytosol | 2.3.1.16, 2.3.1.9 | - | -
3-ketoacyl-CoA thiolase | CoA + 3-Oxostearoyl-CoA => H+ + Acetyl-CoA + Palmitoyl-CoA | cytosol | 2.3.1.16, 2.3.1.9 | - | -